AGORA2 Lactobacillus johnsonii pf01: Aminosugar metabolism
Organism: Lactobacillus johnsonii pf01
15 reactions and 18 genes.
Reactions are grouped by the subsystem they have in other AGORA2 strains.

1. UDPglucosamine 4-epimerase
   UDP-glucosamine <-> UDP-galactosamine  (cytoplasm)
   Genes: PF01_RS05985

2. UDP-N-Acetylglucosamine Diphosphorylase, EC 2.7.7.23
   N-Acetyl-D-glucosamine 1-phosphate + proton + UTP -> Diphosphate + UDP-N-acetyl-alpha-D-glucosamine(2-)  (cytoplasm)
   Genes: PF01_RS08500 and PF01_RS08500
   MetaNetX MNXR105033

3. UDP-N-acetylglucosamine 2-epimerase, EC 5.1.3.14
   UDP-N-acetyl-alpha-D-glucosamine(2-) <-> UDP-N-acetyl-D-mannosamine  (cytoplasm)
   Genes: PF01_RS01735 or WP_004897019.1
   MetaNetX MNXR55976

4. beta-1,4-N-acetylmannosaminyltransferase, EC 2.4.1.187
   UDP-N-acetyl-D-mannosamine + Undecaprenyl diphospho N-acetyl-glucosamine <-> N-Acetyl-beta-D-mannosaminyl-1,4-N-acetyl-D- glucosaminyldiphosphoundecaprenol + proton + UDP  (cytoplasm)
   Genes: PF01_RS05825
   MetaNetX MNXR71097

5. UDP-N-acetyl-D-glucosamine 2-epimerase (Hydrolysis), EC 3.2.1.183, 5.1.3.14, 5.1.3.7
   Water + UDP-N-acetyl-alpha-D-glucosamine(2-) <-> N-acetyl-D-mannosamine + proton + UDP  (cytoplasm)
   Genes: WP_004897019.1 or PF01_RS01735
   KEGG R00414; MetaNetX MNXR105025

6. N-acetylneuraminate synthase, EC 2.5.1.56, 4.1.3.19
   N-acetyl-D-mannosamine + Water + Phosphoenolpyruvate -> N-acetylneuraminate + hydrogenphosphate  (cytoplasm)
   Genes: WP_004896832.1
   MetaNetX MNXR26433

7. N-Acetyl-D-Mannosamine Kinase, EC 2.7.1.60
   N-acetyl-D-mannosamine + ATP -> N-acetyl-D-mannosamine 6-phosphate(2-) + ADP + proton  (cytoplasm)
   Genes: WP_004898694.1 or PF01_RS08430
   Rhea 25256; KEGG R02705; MetaNetX MNXR95805

8. N-Acetylneuraminate 9-Phosphate Pyruvate-Lyase (Pyruvate-Phosphorylating), EC 2.5.1.57
   N-acetyl-D-mannosamine 6-phosphate(2-) + Water + Phosphoenolpyruvate -> N-Acetylneuraminate 9-phosphate + hydrogenphosphate  (cytoplasm)
   Genes: WP_004896832.1
   MetaNetX MNXR95288

9. N-acetylmannosamine 6-phosphate epimerase, EC 5.1.3.9
   N-acetyl-D-mannosamine 6-phosphate(2-) <-> N-acetyl-D-glucosamine 6-phosphate(2-)  (cytoplasm)
   Genes: PF01_RS06390 or WP_004896580.1
   MetaNetX MNXR81674

10. N-Acetylglucosamine-6-Phosphate Deacetylase, EC 3.5.1.25
   N-acetyl-D-glucosamine 6-phosphate(2-) + Water -> Acetate + D-Glucosamine 6-phosphate  (cytoplasm)
   Genes: PF01_RS08020 or WP_004898567.1
   Rhea 22939; KEGG R02059; MetaNetX MNXR95528

11. Glucosamine-6-Phosphate Deaminase, EC 3.5.99.6
   D-Glucosamine 6-phosphate + Water -> D-Fructose 6-phosphate + Ammonium  (cytoplasm)
   Genes: PF01_RS07175 or WP_004898209.1
   Rhea 12175; KEGG R00765; MetaNetX MNXR99905

12. Glutamine-Fructose-6-Phosphate Transaminase, EC 2.6.1.16
   D-Fructose 6-phosphate + L-glutamine -> D-Glucosamine 6-phosphate + L-glutamate  (cytoplasm)
   MetaNetX MNXR100107

13. UDP-N-Acetylglucosamine 4-Epimerase, EC 5.1.3.7
   UDP-N-acetyl-alpha-D-glucosamine(2-) <-> UDP-N-acetyl-D-galactosamine(2-)  (cytoplasm)
   Genes: PF01_RS05985
   MetaNetX MNXR55978

14. UDP-N-acetylglucosamine 1-carboxyvinyltransferase (EC 2.5.1.7)
   Phosphoenolpyruvate + UDP-N-acetyl-alpha-D-glucosamine(2-) <-> hydrogenphosphate + UDP-N-acetyl-3-O-(1-carboxyvinyl)-D-glucosamine  (cytoplasm)
   Genes: WP_004898763.1 or PF01_RS08585
   MetaNetX MNXR55980

15. UDPgalactopyranose mutase, EC 5.4.99.9
   UDP-D-galactose(2-) -> UDP-D-galacto-1,4-furanose  (cytoplasm)
   Genes: PF01_RS04015 or WP_004897525.1
   MetaNetX MNXR55999

Genes: WP_004896832.1, PF01_RS08020, WP_004898567.1, PF01_RS06390, WP_004896580.1, WP_004898694.1, PF01_RS08430, PF01_RS05985, PF01_RS07175, WP_004898209.1, PF01_RS05825, PF01_RS01735, WP_004897019.1, WP_004898763.1, PF01_RS08585, PF01_RS08500, PF01_RS04015, WP_004897525.1